Path2Models BMID000000141116: Porphyrin and chlorophyll metabolism
Organism: Thermotoga neapolitana (strain ATCC 49049 / DSM 4359 / NS-E)
14 reactions and 13 genes.
The model assigns no subsystems; reactions are grouped by the KEGG pathway of their KEGG reaction, so a group may be only a fragment of its pathway. Arrows are two-way because the pipeline did not curate directions.

1. Bilirubin beta-diglucuronide glucuronosohydrolase (MNXR59751_i), EC 1.-.-.-, 3.2.1.31
   bis(beta-glucosyluronate)bilirubin + 2 H2O + 3 AH2 <-> 2 D-glucopyranuronate + 3 an oxidized electron acceptor + D-Urobilinogen  (intracellular)
   Genes: CTN_1505

2. ATP:cob(I)yrinic acid-a,c-diamide Cobeta-adenosyltransferase (MNXR55175_i), EC 2.5.1.17
   H(+) + ATP + Cob(I)yrinate a,c diamide <-> adenosylcob(III)yrinate a,c-diamide + triphosphate(4-)  (intracellular)
   Genes: CTN_1028

3. ATP:cobinamide Cobeta-adenosyltransferase (MNXR1053_i), EC 2.5.1.17
   H(+) + cob(I)inamide + ATP <-> triphosphate(4-) + adenosylcobinamide  (intracellular)
   Genes: CTN_1028 or MetaCyc_GJFG_1060_MONOMER

4. ATP:cob(I)alamin Co-beta-adenosyltransferase (MNXR39725_i), EC 2.5.1.17
   H(+) + ATP + cob(I)alamin <-> triphosphate(4-) + adenosylcobalamin  (intracellular)
   Genes: MetaCyc_GJFG_1060_MONOMER

5. Uroporphyrinogen-III carboxy-lyase (MNXR5288_i), EC 4.1.1.37
   4 H(+) + uroporphyrinogen III(8-) <-> 4 CO(2) + coproporphyrinogen III(4-)  (intracellular)

6. coproporphyrinogen-III:S-adenosyl-L-methionine oxidoreductase(decarboxylating) (MNXR1273_i), EC 1.3.99.22
   2 CO(2) + 2 5'-deoxyadenosine + protoporphyrinogen(2-) + 2 L-methionine zwitterion <-> 2 S-adenosyl-L-methionine + coproporphyrinogen III(4-)  (intracellular)
   Genes: CTN_1409 or MetaCyc_GJFG_1456_MONOMER

7. Coproporphyrinogen:oxygen oxidoreductase(decarboxylating) (MNXR1272_i), EC 1.3.3.3
   2 H(+) + dioxygen + coproporphyrinogen III(4-) <-> 2 CO(2) + 2 H2O + protoporphyrinogen(2-)  (intracellular)
   Genes: CTN_1409

8. magnesium-protoporphyrin-IX 13-monomethyl ester,NADPH:oxygen oxidoreductase (hydroxylating) (MNXR37661_i), EC 1.14.13.81
   2 H2O + NADP(+) + divinyl protochlorophyllide a <-> H(+) + dioxygen + NADPH + 131-oxo-magnesium-protoporphyrin IX 13-monomethyl ester  (intracellular)

9. magnesium-protoporphyrin-IX 13-monomethyl ester,NADPH:oxygen oxidoreductase (hydroxylating) (MNXR37660_i), EC 1.14.13.81
   2 H2O + NADP(+) + 131-oxo-magnesium-protoporphyrin IX 13-monomethyl ester <-> H(+) + dioxygen + NADPH + 131-hydroxy-magnesium-protoporphyrin IX 13-monomethyl ester  (intracellular)
   Genes: MetaCyc_GJFG_1155_MONOMER

10. magnesium-protoporphyrin-IX 13-monomethyl ester,NADPH:oxygen oxidoreductase (hydroxylating) (MNXR51738_i), EC 1.14.13.81
   H2O + NADP(+) + 131-hydroxy-magnesium-protoporphyrin IX 13-monomethyl ester <-> H(+) + dioxygen + NADPH + magnesium-protoporphyrin IX 13-monomethyl ester  (intracellular)
   Genes: MetaCyc_GJFG_1155_MONOMER

11. Fe(II):oxygen oxidoreductase (MNXR2250_i), EC 1.16.3.1
   4 H(+) + 4 Fe(2+) + dioxygen <-> 4 Fe(3+) + 2 H2O  (intracellular)
   Genes: CTN_1442

12. protoheme ferro-lyase (protoporphyrin-forming) (MNXR55401_i), EC 4.99.1.1
   2 H(+) + heme b <-> Fe(2+) + Protoporphyrin  (intracellular)

13. R05224 (MNXR36169_i), EC 6.3.5.9
   2 H2O + 2 ATP + 2 L-glutamine zwitterion + hydrogenobyrinate <-> 2 H(+) + 2 ADP + 2 L-glutamate + 2 phosphate + hydrogenobyrinate a,c-diamide  (intracellular)
   Genes: MetaCyc_GJFG_893_MONOMER or MetaCyc_GJFG_1716_MONOMER

14. L-glutamate:tRNA(Glu) ligase (AMP-forming) (MNXR48752_i), EC 6.1.1.17, 6.1.1.24
   ATP + L-glutamate + tRNA(Glu) <-> diphosphate(3-) + AMP + L-glutamyl-tRNA(Glu)  (intracellular)
   Genes: CTN_0811 or CTN_1240 or MetaCyc_GJFG_838_MONOMER or MetaCyc_GJFG_1283_MONOMER